One subsystem of iCN718 strain model 470.1866, a genome-scale metabolic model of Acinetobacter baumannii strain 470.1866: 11 reactions and 9 genes.

1. UDP-N-acetylmuramoyl-L-alanine synthetase, EC 6.3.2.8
   L-Alanine + ATP C10H12N5O13P3 + UDP-N-acetylmuramate => ADP C10H12N5O10P2 + H+ + Phosphate + UDP-N-acetylmuramoyl-L-alanine  (cytosol)
   Genes: ABAYE0149

2. UDP-N-acetylmuramoyl-L-alanyl-D-glutamate synthetase, EC 6.3.2.9
   ATP C10H12N5O13P3 + D-Glutamate + UDP-N-acetylmuramoyl-L-alanine => ADP C10H12N5O10P2 + H+ + Phosphate + UDP-N-acetylmuramoyl-L-alanyl-D-glutamate  (cytosol)
   Genes: ABAYE3524

3. UDP-N-acetylmuramoyl-L-alanyl-D-glutamyl-meso-2,6-diaminopimelate synthetase, EC 6.3.2.13
   Meso-2,6-Diaminoheptanedioate + ATP C10H12N5O13P3 + UDP-N-acetylmuramoyl-L-alanyl-D-glutamate => ADP C10H12N5O10P2 + H+ + Phosphate + UDP-N-acetylmuramoyl-L-alanyl-D-gamma-glutamyl-meso-2,6-diaminopimelate  (cytosol)
   Genes: ABAYE0283

4. UDP-N-acetylmuramoyl-L-alanyl-D-glutamyl-meso-2,6-diaminopimeloyl-D-alanyl-D-alanine synthetase, EC 6.3.2.10
   D-Alanyl-D-alanine + ATP C10H12N5O13P3 + UDP-N-acetylmuramoyl-L-alanyl-D-gamma-glutamyl-meso-2,6-diaminopimelate => ADP C10H12N5O10P2 + H+ + Phosphate + UDP-N-acetylmuramoyl-L-alanyl-D-glutamyl-meso-2,6-diaminopimeloyl-D-alanyl-D-alanine  (cytosol)
   Genes: ABAYE0284

5. Phospho-N-acetylmuramoyl-pentapeptide-transferase (meso-2,6-diaminopimelate), EC 2.7.8.13
   Undecaprenyl phosphate + UDP-N-acetylmuramoyl-L-alanyl-D-glutamyl-meso-2,6-diaminopimeloyl-D-alanyl-D-alanine => Undecaprenyl-diphospho-N-acetylmuramoyl-L-alanyl-D-glutamyl-meso-2,6-diaminopimeloyl-D-alanyl-D-alanine + UMP C9H11N2O9P  (cytosol)
   Genes: ABAYE0285

6. UDP-N-acetylglucosamine-N-acetylmuramyl-(pentapeptide)pyrophosphoryl-undecaprenol N-acetylglucosamine transferase, EC 2.4.1.227
   UDP-N-acetyl-D-glucosamine + Undecaprenyl-diphospho-N-acetylmuramoyl-L-alanyl-D-glutamyl-meso-2,6-diaminopimeloyl-D-alanyl-D-alanine => H+ + Undecaprenyl-diphospho-N-acetylmuramoyl-(N-acetylglucosamine)-L-ala-D-glu-meso-2,6-diaminopimeloyl-D-ala-D-ala + UDP C9H11N2O12P2  (cytosol)
   Genes: ABAYE0148

7. GLNSP3, EC 6.3.1.2
   ATP C10H12N5O13P3 + Ammonium + Undecaprenyl-diphospho-N-acetylmuramoyl-(N-acetylglucosamine)-L-ala-D-glu-meso-2,6-diaminopimeloyl-D-ala-D-ala => ADP C10H12N5O10P2 + H+ + Phosphate + Undecaprenyl-diphospho-N-acetylmuramoyl-(N-acetylglucosamine)-L-alanyl-D-glutaminyl-meso-2,6-diaminopimeloyl-D-alanyl-D-alanine  (cytosol)
   Genes: ABAYE1126 or ABAYE1425

8. PPEPTIDO
   Undecaprenyl-diphospho-N-acetylmuramoyl-(N-acetylglucosamine)-L-alanyl-D-glutaminyl-meso-2,6-diaminopimeloyl-D-alanyl-D-alanine => Ppeptido + Undecaprenyl diphosphate  (cytosol)

9. PEPTIDO
   D-Alanine [cytosol] + Ppeptido [cytosol] => 0.8 D-Alanine [extracellular space] + 0.9208 Peptido [cytosol]

10. Undecaprenyl-diphosphatase
   H2O + Undecaprenyl diphosphate => H+ + Phosphate + Undecaprenyl phosphate  (cytosol)
   Genes: ABAYE0716

11. LADMA6
   5 Glycine + Undecaprenyl-diphospho-N-acetylmuramoyl-L-alanyl-D-glutamyl-meso-2,6-diaminopimeloyl-D-alanyl-D-alanine => Undecaprenyl-diphospho-N-acetylmuramoyl-(N-acetylglucosamine)-L-alanyl-D-glutaminyl-meso-2,6-diaminopimeloyl-D-alanyl-D-alanine  (cytosol)

Genes: ABAYE0149, ABAYE3524, ABAYE0283, ABAYE0284, ABAYE0285, ABAYE0148, ABAYE1126, ABAYE1425, ABAYE0716

Subsystem: Peptidoglycan biosynthesis